Glycolysis / Gluconeogenesis in an organism or community that the file does not name
Subsystem of bin38.mdl (vicru93/Community-scale-metabolic-modelling-in-AD), a genome-scale metabolic model of an organism or community that the file does not name. It holds 18 reactions and 48 genes.
The model file names no subsystems; reactions are grouped by the subsystem or pathway that their identifiers have in BiGG, VMH, KEGG or MetaCyc, so a group may be only a fragment of its pathway.

reaction | equation | compartment | EC | gene rule | PMID
ATP:oxaloacetate carboxy-lyase (transphosphorylating;phosphoenolpyruvate-forming) | ATP + Oxaloacetate => ADP + CO2 + Phosphoenolpyruvate | cytosol | 4.1.1.49 | bin38.fa_assembly.RAST.CDS.738 and bin38.fa_assembly.RAST.CDS.738_mRNA | -
ATP:pyruvate 2-O-phosphotransferase | ADP + Phosphoenolpyruvate + H+ => ATP + Pyruvate | cytosol | 2.7.1.40 | bin38.fa_assembly.RAST.CDS.1201_mRNA and bin38.fa_assembly.RAST.CDS.1201 | -
pyruvate:thiamin diphosphate acetaldehydetransferase (decarboxylating) | Pyruvate + TPP + H+ => CO2 + 2-Hydroxyethyl-ThPP | cytosol | 2.2.1.6, 4.1.1.1, 1.2.4.1 | bin38.fa_assembly.RAST.CDS.1697 and bin38.fa_assembly.RAST.CDS.1697_mRNA | -
2-(alpha-Hydroxyethyl)thiamine diphosphate:lipoamide | Lipoamide + 2-Hydroxyethyl-ThPP => TPP + S-Acetyldihydrolipoamide | cytosol | 1.2.4.1 | bin38.fa_assembly.RAST.CDS.1697 and bin38.fa_assembly.RAST.CDS.1697_mRNA | -
acetyl-CoA:enzyme N6-(dihydrolipoyl)lysine S-acetyltransferase | CoA + S-Acetyldihydrolipoamide => Acetyl-CoA + Dihydrolipoamide | cytosol | 2.3.1.12 | bin38.fa_assembly.RAST.CDS.1695 and bin38.fa_assembly.RAST.CDS.1695_mRNA | -
Acetate:CoA ligase (ADP-forming) | ADP + Phosphate + Acetyl-CoA => ATP + CoA + Acetate | cytosol | 6.2.1.13 | (bin38.fa_assembly.RAST.CDS.1570 and bin38.fa_assembly.RAST.CDS.1570_mRNA) or (bin38.fa_assembly.RAST.CDS.866 and bin38.fa_assembly.RAST.CDS.866_mRNA and bin38.fa_assembly.RAST.CDS.573_mRNA and bin38.fa_assembly.RAST.CDS.573) | -
pyruvate:ferredoxin 2-oxidoreductase (CoA-acetylating) | CoA + Pyruvate + 2 Oxidizedferredoxin => CO2 + Acetyl-CoA + H+ + 2 Reducedferredoxin | cytosol | 1.2.7.-, 1.2.7.1 | (bin38.fa_assembly.RAST.CDS.63 and bin38.fa_assembly.RAST.CDS.845) or (bin38.fa_assembly.RAST.CDS.64 and bin38.fa_assembly.RAST.CDS.844) or (bin38.fa_assembly.RAST.CDS.65 and bin38.fa_assembly.RAST.CDS.843) | -
2-phospho-D-glycerate hydro-lyase (phosphoenolpyruvate-forming) | 2-Phospho-D-glycerate <=> H2O + Phosphoenolpyruvate | cytosol | 4.2.1.11 | bin38.fa_assembly.RAST.CDS.2512_mRNA and bin38.fa_assembly.RAST.CDS.2512 | -
D-Glyceraldehyde-3-phosphate:NAD+ oxidoreductase(phosphorylating) | NAD + Phosphate + Glyceraldehyde3-phosphate <=> NADH + H+ + 1,3-Bisphospho-D-glycerate | cytosol | 1.2.1.59, 1.2.1.12 | bin38.fa_assembly.RAST.CDS.856_mRNA and bin38.fa_assembly.RAST.CDS.856 | -
ATP:3-phospho-D-glycerate 1-phosphotransferase | ATP + 3-Phosphoglycerate <=> ADP + 1,3-Bisphospho-D-glycerate | cytosol | 2.7.2.3 | bin38.fa_assembly.RAST.CDS.2346_mRNA and bin38.fa_assembly.RAST.CDS.1916_mRNA and bin38.fa_assembly.RAST.CDS.1916 and bin38.fa_assembly.RAST.CDS.2346 | -
D-glyceraldehyde-3-phosphate aldose-ketose-isomerase | Glyceraldehyde3-phosphate <=> Glycerone-phosphate | cytosol | 5.3.1.1 | bin38.fa_assembly.RAST.CDS.2347_mRNA and bin38.fa_assembly.RAST.CDS.2347 | -
glycogen synthase (ADPGlc) | ADPglucose + glycogen(n-1) <=> ADP + Glycogen | cytosol | 2.4.1.21 | bin38.fa_assembly.RAST.CDS.1786_mRNA and bin38.fa_assembly.RAST.CDS.1786 | -
2-Phospho-D-glycerate 2,3-phosphomutase | 2-Phospho-D-glycerate <=> 3-Phosphoglycerate | cytosol | 5.4.2.12, 5.4.2.11, 5.4.2.1 | (bin38.fa_assembly.RAST.CDS.2615_mRNA and bin38.fa_assembly.RAST.CDS.2615) or bin38.fa_assembly.RAST.CDS.2615 | -
Ethanol:NAD+ oxidoreductase | NAD + Ethanol <=> NADH + H+ + Acetaldehyde | cytosol | 1.1.1.1, 1.1.1.71 | bin38.fa_assembly.RAST.CDS.1532 and bin38.fa_assembly.RAST.CDS.1741_mRNA and bin38.fa_assembly.RAST.CDS.2629 and bin38.fa_assembly.RAST.CDS.1741 and bin38.fa_assembly.RAST.CDS.2629_mRNA and bin38.fa_assembly.RAST.CDS.1532_mRNA | -
Acetaldehyde:NAD+ oxidoreductase | H2O + NAD + Acetaldehyde => NADH + Acetate + 2 H+ | cytosol | 1.2.1.3, 1.2.1.5 | bin38.fa_assembly.RAST.CDS.1897_mRNA and bin38.fa_assembly.RAST.CDS.1897 and bin38.fa_assembly.RAST.CDS.462_mRNA and bin38.fa_assembly.RAST.CDS.462 | -
alpha-D-Glucose 1-phosphate 1,6-phosphomutase | Glucose-1-phosphate <=> D-glucose-6-phosphate | cytosol | 5.4.2.5, 5.4.2.2 | bin38.fa_assembly.RAST.CDS.1590_mRNA and bin38.fa_assembly.RAST.CDS.1590 | -
D-glucose-6-phosphate aldose-ketose-isomerase | D-glucose-6-phosphate <=> D-fructose-6-phosphate | cytosol | 5.3.1.9 | bin38.fa_assembly.RAST.CDS.1363 and bin38.fa_assembly.RAST.CDS.1363_mRNA | -
phosphoglucose mutase | Glucose-1-phosphate <=> 6-O-phosphonato-alpha-D-glucopyranose | cytosol | 5.4.2.2 | bin38.fa_assembly.RAST.CDS.1590_mRNA and bin38.fa_assembly.RAST.CDS.1590 | -

Genes: bin38.fa_assembly.RAST.CDS.738, bin38.fa_assembly.RAST.CDS.738_mRNA, bin38.fa_assembly.RAST.CDS.1697, bin38.fa_assembly.RAST.CDS.1697_mRNA, bin38.fa_assembly.RAST.CDS.1570, bin38.fa_assembly.RAST.CDS.1570_mRNA, bin38.fa_assembly.RAST.CDS.866, bin38.fa_assembly.RAST.CDS.866_mRNA, bin38.fa_assembly.RAST.CDS.573_mRNA, bin38.fa_assembly.RAST.CDS.573, bin38.fa_assembly.RAST.CDS.1201_mRNA, bin38.fa_assembly.RAST.CDS.1201, bin38.fa_assembly.RAST.CDS.856_mRNA, bin38.fa_assembly.RAST.CDS.856, bin38.fa_assembly.RAST.CDS.1897_mRNA, bin38.fa_assembly.RAST.CDS.1897, bin38.fa_assembly.RAST.CDS.462_mRNA, bin38.fa_assembly.RAST.CDS.462, bin38.fa_assembly.RAST.CDS.2347_mRNA, bin38.fa_assembly.RAST.CDS.2347, bin38.fa_assembly.RAST.CDS.1786_mRNA, bin38.fa_assembly.RAST.CDS.1786, bin38.fa_assembly.RAST.CDS.1695, bin38.fa_assembly.RAST.CDS.1695_mRNA, bin38.fa_assembly.RAST.CDS.2346_mRNA, bin38.fa_assembly.RAST.CDS.1916_mRNA, bin38.fa_assembly.RAST.CDS.1916, bin38.fa_assembly.RAST.CDS.2346, bin38.fa_assembly.RAST.CDS.2615_mRNA, bin38.fa_assembly.RAST.CDS.2615, bin38.fa_assembly.RAST.CDS.1532, bin38.fa_assembly.RAST.CDS.1741_mRNA, bin38.fa_assembly.RAST.CDS.2629, bin38.fa_assembly.RAST.CDS.1741, bin38.fa_assembly.RAST.CDS.2629_mRNA, bin38.fa_assembly.RAST.CDS.1532_mRNA, bin38.fa_assembly.RAST.CDS.2512_mRNA, bin38.fa_assembly.RAST.CDS.2512, bin38.fa_assembly.RAST.CDS.1590_mRNA, bin38.fa_assembly.RAST.CDS.1590, bin38.fa_assembly.RAST.CDS.1363, bin38.fa_assembly.RAST.CDS.1363_mRNA, bin38.fa_assembly.RAST.CDS.63, bin38.fa_assembly.RAST.CDS.845, bin38.fa_assembly.RAST.CDS.64, bin38.fa_assembly.RAST.CDS.844, bin38.fa_assembly.RAST.CDS.65, bin38.fa_assembly.RAST.CDS.843